AGORA2 Edwardsiella tarda C07 087: O-glycan degradation
Organism: Edwardsiella tarda C07 087
5 reactions and 5 genes.

- CMP-N-acetyl-beta-neuraminate(2-) + ganglioside GM1 ⇌ CMP + GD1b + proton in the cytosol. GD1b synthase, encoded by ETAC_RS04725 or ispA.
- N-Acetyl-D-galactosaminyl-1,4-beta-N-acetylneuraminyl-2,3-alpha-D- galactosyl-1,4-beta-D-glucosylceramide + CMP-N-acetyl-beta-neuraminate(2-) ⇌ CMP + GD2 + proton in the cytosol. GD2 synthase, encoded by ispA or ETAC_RS04725.
- CMP-N-acetyl-beta-neuraminate(2-) + GT1a ⇌ CMP + GQ1 + proton in the cytosol. GQ1 synthase, encoded by ispA or ETAC_RS04725.
- CMP-N-acetyl-beta-neuraminate(2-) + N-acetylneuraminosyl-D-galactosyl-N-acetyl-D-galactosaminyl-(N-acetylneuraminosyl)-D-galactosyl-D-glucosylceramide dianion ⇌ CMP + GT1b + proton in the cytosol. GT1b synthase, encoded by ETAC_RS04725 or ispA.
- GT1b + Water → N-acetylneuraminate + GD1b in the cytosol. Sialidase, Cytosol (Neu2), encoded by bglX or WP_014524146.1 or ETAC_RS14345. MetaNetX MNXR85310.